Path2Models BMID000000141316: Butirosin and neomycin biosynthesis
Organism: Vibrio vulnificus (strain YJ016)
2 reactions and 3 genes.
The model assigns no subsystems; reactions are grouped by the KEGG pathway of their KEGG reaction, so a group may be only a fragment of its pathway. Arrows are two-way because the pipeline did not curate directions.

- 2 H(+) + NADH(2-) + flavin mononucleotide ⇌ FMNH2 + NAD(+) in the intracellular. FMNH2:NAD+ oxidoreductase (EC 1.5.1.-, 1.5.1.29, 1.5.1.39, 1.5.1.41, 1.5.1.42), encoded by VV3177 or MetaCyc_GJ9W_5001_MONOMER. KEGG R05705.
- 2 H(+) + flavin mononucleotide + NADPH ⇌ FMNH2 + NADP(+) in the intracellular. FMNH2:NADP+ oxidoreductase (EC 1.5.1.-, 1.5.1.29, 1.5.1.38, 1.5.1.39), encoded by VV3177 or MetaCyc_GJ9W_3297_MONOMER. KEGG R05706.

Genes: VV3177, MetaCyc_GJ9W_5001_MONOMER, MetaCyc_GJ9W_3297_MONOMER